Cardiolipin Biosynthesis CL(i-13:0/i-13:0/i-18:0/23:0) (SMP0558407)

Organism: Bos taurus
Category: Metabolite Pathway / Metabolic
Propagated by homology from SMP0383124

Summary
Cardiolipin (CL) is an important component of the inner mitochondrial membrane where it constitutes about 20% of the total lipid composition. It is essential for the optimal function of numerous enzymes that are involved in mitochondrial energy metabolism (Wikipedia). Cardiolipin biosynthesis occurs mainly in the mitochondria, but there also exists an alternative synthesis route for CDP-diacylglycerol that takes place in the endoplasmic reticulum. This second route may supplement this pathway. All membrane-localized enzymes are coloured dark green in the image. First, dihydroxyacetone phosphate (or glycerone phosphate) from glycolysis is used by the cytosolic enzyme glycerol-3-phosphate dehydrogenase [NAD(+)] to synthesize sn-glycerol 3-phosphate. Second, the mitochondrial outer membrane enzyme glycerol-3-phosphate acyltransferase esterifies an acyl-group to the sn-1 position of sn-glycerol 3-phosphate to form 1-acyl-sn-glycerol 3-phosphate (lysophosphatidic acid or LPA). Third, the enzyme 1-acyl-sn-glycerol-3-phosphate acyltransferase converts LPA into phosphatidic acid (PA or 1,2-diacyl-sn-glycerol 3-phosphate) by esterifying an acyl-group to the sn-2 position of the glycerol backbone. PA is then transferred to the inner mitochondrial membrane to continue cardiolipin synthesis. Fourth, magnesium-dependent phosphatidate cytidylyltransferase catalyzes the conversion of PA into CDP-diacylglycerol. Fifth, CDP-diacylglycerol--glycerol-3-phosphate 3-phosphatidyltransferase synthesizes phosphatidylglycerophosphate (PGP). Sixth, phosphatidylglycerophosphatase and protein-tyrosine phosphatase dephosphorylates PGP to form phosphatidylglycerol (PG). Last, cardiolipin synthase catalyzes the synthesis of cardiolipin by transferring a phosphatidyl group from a second CDP-diacylglycerol to PG. It requires a divalent metal cation cofactor.

Proteins
Glycerol-3-phosphate dehydrogenase [NAD(+)], cytoplasmic (GPD1, Q5EA88); Glycerol-3-phosphate dehydrogenase [NAD(+)], cytoplasmic (GPD1, Q2HJE6); Phosphatidate cytidylyltransferase 2 (CDS2, A0JNC1); CDP-diacylglycerol--glycerol-3-phosphate 3-phosphatidyltransferase, mitochondrial (PGS1, Q2KJ28); Glycerol-3-phosphate acyltransferase; 1-Acyl-sn-glycerol-3-phosphate acyltransferase epsilon; Phosphatidylglycerophosphatase and protein-tyrosine phosphatase 1; Cardiolipin synthase

Genes in the diagram
GPAM, AGPAT4, PTPMT1, CRLS1

Metabolites
CDP-DG(i-13:0/i-13:0); Coenzyme A; Cytidine monophosphate; Cytidine triphosphate; Dihydroxyacetone phosphate; Glycerol 3-phosphate; Hydrogen Ion; Isotridecanoyl-CoA; LysoPA(i-13:0/0:0); NAD; NADH; PA(i-13:0/i-13:0); PG(16:0/16:0); PGP(i-13:0/i-13:0); Phosphate; Pyrophosphate; Water

Reactions among these elements
1. Dihydroxyacetone phosphate + NADH => Glycerol 3-phosphate + NAD; enzyme: Glycerol-3-phosphate dehydrogenase [NAD(+)], cytoplasmic (GPD1)
2. Isotridecanoyl-CoA + Glycerol 3-phosphate => Coenzyme A + LysoPA(i-13:0/0:0); enzyme: Glycerol-3-phosphate acyltransferase
3. LysoPA(i-13:0/0:0) + Isotridecanoyl-CoA => PA(i-13:0/i-13:0) + Coenzyme A; enzyme: 1-Acyl-sn-glycerol-3-phosphate acyltransferase epsilon
4. Cytidine triphosphate + PA(i-13:0/i-13:0) => Pyrophosphate + CDP-DG(i-13:0/i-13:0); enzyme: Phosphatidate cytidylyltransferase 2
5. CDP-DG(i-13:0/i-13:0) + Glycerol 3-phosphate => PGP(i-13:0/i-13:0) + Cytidine monophosphate; enzyme: CDP-diacylglycerol--glycerol-3-phosphate 3-phosphatidyltransferase, mitochondrial

References
PMID 16305752, PMID 16276094, PMID 19393038